Calvin-Benson cycle in an organism or community that the file does not name
Subsystem of Model Exported from COBRA Toolbox (emilpaulitz/PCM), a genome-scale metabolic model of an organism or community that the file does not name. It holds 55 reactions and 25 genes.

reaction | equation | compartment | EC | gene rule | PMID
R00214: (S)-malate:NAD+ oxidoreductase (decarboxylating) | Malate + NAD+ + 0.448082 prot_standard -> NADH + Pyruvate + CO2, carbon dioxide | chloroplast | 1.1.1.38, 1.1.1.39 | - | -
RBC_h_EXP_1: RuBisCO | H2O, water + Ribulose 1,5-bisphosphate + CO2, carbon dioxide + 1.14905 prot_G00211 + 3.58774 prot_O03042 -> 2 H+, proton + 2 3-Phosphoglycerate + rubisco carboxylation/oxygenation constraint | chloroplast | 4.1.1.39 | AtCg00490 and ATAre_2_1G59330 | -
R00343_REV: (S)-malate:NADP+ oxidoreductase (reversible) | NADPH + Oxaloacetate + H+, proton + 0.00736568 prot_G01423 -> NADP+ + Malate | chloroplast | 1.1.1.82 | ATAre_2_5G56540 | -
R00343: (S)-malate:NADP+ oxidoreductase | NADP+ + Malate + 0.00736568 prot_G01423 -> NADPH + Oxaloacetate + H+, proton | chloroplast | 1.1.1.82 | ATAre_2_5G56540 | -
R00345: phosphate:oxaloacetate carboxy-lyase (adding phosphate;phosphoenolpyruvate-forming) | Orthophosphate + Oxaloacetate + H+, proton + 0.448082 prot_standard -> H2O, water + Phosphoenolpyruvate + CO2, carbon dioxide | chloroplast | 4.1.1.31 | - | -
R00762: D-Fructose-1,6-bisphosphate 1-phosphohydrolase | H2O, water + Fructose 1,6-bisphosphate + 4.18011 prot_G00866 -> Orthophosphate + 2 H+, proton + D-Fructose 6-phosphate | chloroplast | 3.1.3.11 | ATAre_2_3G49240 | -
R01061_REV_EXP_1: D-glyceraldehyde-3-phosphate:NAD+ oxidoreductase (phosphorylating) (reversible) | NADH + H+, proton + 3-Phospho-D-glyceroyl phosphate + 0.140667 prot_G00133 -> Orthophosphate + Glyceraldehyde 3-phosphate + NAD+ | chloroplast | 1.2.1.12, 1.2.1.59 | ATAre_2_1G24940 | -
R01015: D-glyceraldehyde-3-phosphate aldose-ketose-isomerase | Glyceraldehyde 3-phosphate + 0.00227585 prot_G00458 -> glycerone phosphate | chloroplast | 5.3.1.1 | ATAre_2_2G21030 | -
R01015_REV: D-glyceraldehyde-3-phosphate aldose-ketose-isomerase (reversible) | glycerone phosphate + 0.00710571 prot_G00458 -> Glyceraldehyde 3-phosphate | chloroplast | 5.3.1.1 | ATAre_2_2G21030 | -
R01061_EXP_1: D-glyceraldehyde-3-phosphate:NAD+ oxidoreductase (phosphorylating) | Orthophosphate + Glyceraldehyde 3-phosphate + NAD+ + 0.0862292 prot_G00133 -> NADH + H+, proton + 3-Phospho-D-glyceroyl phosphate | chloroplast | 1.2.1.12, 1.2.1.59 | ATAre_2_1G24940 | -
R01061_REV_EXP_2: D-glyceraldehyde-3-phosphate:NAD+ oxidoreductase (phosphorylating) (reversible) | NADH + H+, proton + 3-Phospho-D-glyceroyl phosphate + 0.140475 prot_G00190 -> Orthophosphate + Glyceraldehyde 3-phosphate + NAD+ | chloroplast | 1.2.1.12, 1.2.1.59 | ATAre_2_1G71160 | -
R01061_EXP_2: D-glyceraldehyde-3-phosphate:NAD+ oxidoreductase (phosphorylating) | Orthophosphate + Glyceraldehyde 3-phosphate + NAD+ + 0.0861111 prot_G00190 -> NADH + H+, proton + 3-Phospho-D-glyceroyl phosphate | chloroplast | 1.2.1.12, 1.2.1.59 | ATAre_2_1G71160 | -
R01063_EXP_1: D-glyceraldehyde-3-phosphate:NADP+ oxidoreductase (phosphorylating) | NADPH + H+, proton + 3-Phospho-D-glyceroyl phosphate + 0.0234215 prot_G00937 -> NADP+ + Orthophosphate + Glyceraldehyde 3-phosphate | chloroplast | 1.2.1.13, 1.2.1.59 | ATAre_2_3G35510 | -
R01067_EXP_1: D-Fructose 6-phosphate:D-glyceraldehyde-3-phosphate glycolaldehyde transferase | D-Fructose 6-phosphate + Glyceraldehyde 3-phosphate + 0.173234 prot_G00519 -> 2 H+, proton + Xylulose 5-phosphate + Erythrose 4-phosphate | chloroplast | 2.2.1.1 | ATAre_2_2G44090 | -
R01063_EXP_2: D-glyceraldehyde-3-phosphate:NADP+ oxidoreductase (phosphorylating) | NADPH + H+, proton + 3-Phospho-D-glyceroyl phosphate + 0.0236118 prot_G00039 + 0.0262483 prot_G00273 -> NADP+ + Orthophosphate + Glyceraldehyde 3-phosphate | chloroplast | 1.2.1.13, 1.2.1.59 | ATAre_2_1G21700 and ATAre_2_1G41770 | -
R01067_EXP_2: D-Fructose 6-phosphate:D-glyceraldehyde-3-phosphate glycolaldehyde transferase | D-Fructose 6-phosphate + Glyceraldehyde 3-phosphate + 0.173354 prot_G00833 -> 2 H+, proton + Xylulose 5-phosphate + Erythrose 4-phosphate | chloroplast | 2.2.1.1 | ATAre_2_3G55620 | -
R01063_EXP_3: D-glyceraldehyde-3-phosphate:NADP+ oxidoreductase (phosphorylating) | NADPH + H+, proton + 3-Phospho-D-glyceroyl phosphate + 0.0236118 prot_G00039 + 0.0234215 prot_G00937 -> NADP+ + Orthophosphate + Glyceraldehyde 3-phosphate | chloroplast | 1.2.1.13, 1.2.1.59 | ATAre_2_1G21700 and ATAre_2_3G35510 | -
R01068_REV_EXP_1: D-fructose-1,6-bisphosphate D-glyceraldehyde-3-phosphate-lyase (glycerone-phosphate-forming) (reversible) | 4 H+, proton + glycerone phosphate + Glyceraldehyde 3-phosphate + 1.22417 prot_G00634 -> Fructose 1,6-bisphosphate | chloroplast | 4.1.2.13 | ATAre_2_2G10140 | -
R01068_EXP_1: D-fructose-1,6-bisphosphate D-glyceraldehyde-3-phosphate-lyase (glycerone-phosphate-forming) | Fructose 1,6-bisphosphate + 0.151835 prot_G00634 -> 4 H+, proton + glycerone phosphate + Glyceraldehyde 3-phosphate | chloroplast | 4.1.2.13 | ATAre_2_2G10140 | -
R01063_EXP_4: D-glyceraldehyde-3-phosphate:NADP+ oxidoreductase (phosphorylating) | NADPH + H+, proton + 3-Phospho-D-glyceroyl phosphate + 0.0262483 prot_G00273 + 0.0234215 prot_G00937 -> NADP+ + Orthophosphate + Glyceraldehyde 3-phosphate | chloroplast | 1.2.1.13, 1.2.1.59 | ATAre_2_1G41770 and ATAre_2_3G35510 | -
R01068_REV_EXP_2: D-fructose-1,6-bisphosphate D-glyceraldehyde-3-phosphate-lyase (glycerone-phosphate-forming) (reversible) | 4 H+, proton + glycerone phosphate + Glyceraldehyde 3-phosphate + 1.23965 prot_G00427 -> Fructose 1,6-bisphosphate | chloroplast | 4.1.2.13 | ATAre_2_2G21200 | -
R01068_EXP_2: D-fructose-1,6-bisphosphate D-glyceraldehyde-3-phosphate-lyase (glycerone-phosphate-forming) | Fructose 1,6-bisphosphate + 0.153755 prot_G00427 -> 4 H+, proton + glycerone phosphate + Glyceraldehyde 3-phosphate | chloroplast | 4.1.2.13 | ATAre_2_2G21200 | -
R01067_REV_EXP_1: D-Fructose 6-phosphate:D-glyceraldehyde-3-phosphate glycolaldehyde transferase (reversible) | 2 H+, proton + Xylulose 5-phosphate + Erythrose 4-phosphate + 0.173234 prot_G00519 -> D-Fructose 6-phosphate + Glyceraldehyde 3-phosphate | chloroplast | 2.2.1.1 | ATAre_2_2G44090 | -
R01068_REV_EXP_3: D-fructose-1,6-bisphosphate D-glyceraldehyde-3-phosphate-lyase (glycerone-phosphate-forming) (reversible) | 4 H+, proton + glycerone phosphate + Glyceraldehyde 3-phosphate + 1.24274 prot_G01193 -> Fructose 1,6-bisphosphate | chloroplast | 4.1.2.13 | ATAre_2_4G45800 | -
R01068_EXP_3: D-fructose-1,6-bisphosphate D-glyceraldehyde-3-phosphate-lyase (glycerone-phosphate-forming) | Fructose 1,6-bisphosphate + 0.154139 prot_G01193 -> 4 H+, proton + glycerone phosphate + Glyceraldehyde 3-phosphate | chloroplast | 4.1.2.13 | ATAre_2_4G45800 | -
R01067_REV_EXP_2: D-Fructose 6-phosphate:D-glyceraldehyde-3-phosphate glycolaldehyde transferase (reversible) | 2 H+, proton + Xylulose 5-phosphate + Erythrose 4-phosphate + 0.173354 prot_G00833 -> D-Fructose 6-phosphate + Glyceraldehyde 3-phosphate | chloroplast | 2.2.1.1 | ATAre_2_3G55620 | -
R06861_REV_EXP_1: D-xylulose-5-phosphate:thiamin diphosphate glycolaldehydetransferase; (reversible) | Glyceraldehyde 3-phosphate + alpha,beta-Dihydroxyethyl-TPP + 0.173234 prot_G00519 -> ThPP, Thiamine pyrophosphate + 2 H+, proton + Xylulose 5-phosphate | chloroplast | 2.2.1.1 | ATAre_2_2G44090 | -
R06861_EXP_1: D-xylulose-5-phosphate:thiamin diphosphate glycolaldehydetransferase; | ThPP, Thiamine pyrophosphate + 2 H+, proton + Xylulose 5-phosphate + 0.173234 prot_G00519 -> Glyceraldehyde 3-phosphate + alpha,beta-Dihydroxyethyl-TPP | chloroplast | 2.2.1.1 | ATAre_2_2G44090 | -
R06861_REV_EXP_2: D-xylulose-5-phosphate:thiamin diphosphate glycolaldehydetransferase; (reversible) | Glyceraldehyde 3-phosphate + alpha,beta-Dihydroxyethyl-TPP + 0.173354 prot_G00833 -> ThPP, Thiamine pyrophosphate + 2 H+, proton + Xylulose 5-phosphate | chloroplast | 2.2.1.1 | ATAre_2_3G55620 | -
R06861_EXP_2: D-xylulose-5-phosphate:thiamin diphosphate glycolaldehydetransferase; | ThPP, Thiamine pyrophosphate + 2 H+, proton + Xylulose 5-phosphate + 0.173354 prot_G00833 -> Glyceraldehyde 3-phosphate + alpha,beta-Dihydroxyethyl-TPP | chloroplast | 2.2.1.1 | ATAre_2_3G55620 | -
R06863_REV_EXP_1: D-sedoheptulose-7-phosphate:thiamin diphosphate glycolaldehydetransferase (reversible) | D-Ribose 5-phosphate + alpha,beta-Dihydroxyethyl-TPP + 0.173234 prot_G00519 -> ThPP, Thiamine pyrophosphate + 2 H+, proton + Sedoheptulose 7-phosphate | chloroplast | 2.2.1.1 | ATAre_2_2G44090 | -
R06863_EXP_1: D-sedoheptulose-7-phosphate:thiamin diphosphate glycolaldehydetransferase | ThPP, Thiamine pyrophosphate + 2 H+, proton + Sedoheptulose 7-phosphate + 0.173234 prot_G00519 -> D-Ribose 5-phosphate + alpha,beta-Dihydroxyethyl-TPP | chloroplast | 2.2.1.1 | ATAre_2_2G44090 | -
R01056: D-ribose-5-phosphate aldose-ketose-isomerase | D-Ribose 5-phosphate + 0.000129888 prot_G00656 -> Ribulose 5-phosphate | chloroplast | 5.3.1.6 | ATAre_2_3G13840 | -
R01056_REV: D-ribose-5-phosphate aldose-ketose-isomerase (reversible) | Ribulose 5-phosphate + 0.00196342 prot_G00656 -> D-Ribose 5-phosphate | chloroplast | 5.3.1.6 | ATAre_2_3G13840 | -
R06863_REV_EXP_2: D-sedoheptulose-7-phosphate:thiamin diphosphate glycolaldehydetransferase (reversible) | D-Ribose 5-phosphate + alpha,beta-Dihydroxyethyl-TPP + 0.173354 prot_G00833 -> ThPP, Thiamine pyrophosphate + 2 H+, proton + Sedoheptulose 7-phosphate | chloroplast | 2.2.1.1 | ATAre_2_3G55620 | -
R06863_EXP_2: D-sedoheptulose-7-phosphate:thiamin diphosphate glycolaldehydetransferase | ThPP, Thiamine pyrophosphate + 2 H+, proton + Sedoheptulose 7-phosphate + 0.173354 prot_G00833 -> D-Ribose 5-phosphate + alpha,beta-Dihydroxyethyl-TPP | chloroplast | 2.2.1.1 | ATAre_2_3G55620 | -
Ru5PK_h: Ru5P kinase | Adenosine 5-triphosphate + Ribulose 5-phosphate + 0.0168559 prot_G00263 -> Adenosine 5-diphosphate + H+, proton + Ribulose 1,5-bisphosphate | chloroplast | 2.7.1.19 | ATAre_2_1G38430 | -
R01512_REV_EXP_1: ATP:3-phospho-D-glycerate 1-phosphotransferase (reversible) | Adenosine 5-diphosphate + 3-Phospho-D-glyceroyl phosphate + 0.00435941 prot_G00356 -> Adenosine 5-triphosphate + 3-Phosphoglycerate | chloroplast | 2.7.2.3 | ATAre_2_1G50420 | -
R01512_EXP_1: ATP:3-phospho-D-glycerate 1-phosphotransferase | Adenosine 5-triphosphate + 3-Phosphoglycerate + 0.135518 prot_G00356 -> Adenosine 5-diphosphate + 3-Phospho-D-glyceroyl phosphate | chloroplast | 2.7.2.3 | ATAre_2_1G50420 | -
R01512_REV_EXP_2: ATP:3-phospho-D-glycerate 1-phosphotransferase (reversible) | Adenosine 5-diphosphate + 3-Phospho-D-glyceroyl phosphate + 0.00436922 prot_G00824 -> Adenosine 5-triphosphate + 3-Phosphoglycerate | chloroplast | 2.7.2.3 | ATAre_2_3G21550 | -
R01512_EXP_2: ATP:3-phospho-D-glycerate 1-phosphotransferase | Adenosine 5-triphosphate + 3-Phosphoglycerate + 0.135823 prot_G00824 -> Adenosine 5-diphosphate + 3-Phospho-D-glyceroyl phosphate | chloroplast | 2.7.2.3 | ATAre_2_3G21550 | -
RBC_h_EXP_2: RuBisCO | H2O, water + Ribulose 1,5-bisphosphate + CO2, carbon dioxide + 1.15244 prot_G01448 + 3.58774 prot_O03042 -> 2 H+, proton + 2 3-Phosphoglycerate + rubisco carboxylation/oxygenation constraint | chloroplast | 4.1.1.39 | AtCg00490 and ATAre_2_5G37690 | -
RBC_h_EXP_3: RuBisCO | H2O, water + Ribulose 1,5-bisphosphate + CO2, carbon dioxide + 1.15461 prot_G01493 + 3.58774 prot_O03042 -> 2 H+, proton + 2 3-Phosphoglycerate + rubisco carboxylation/oxygenation constraint | chloroplast | 4.1.1.39 | AtCg00490 and ATAre_2_5G37700 | -
RBC_h_EXP_4: RuBisCO | H2O, water + Ribulose 1,5-bisphosphate + CO2, carbon dioxide + 1.15129 prot_G01256 + 3.58774 prot_O03042 -> 2 H+, proton + 2 3-Phosphoglycerate + rubisco carboxylation/oxygenation constraint | chloroplast | 4.1.1.39 | AtCg00490 and ATAre_2_5G37710 | -
R01829_REV_EXP_1: sedoheptulose 1,7-bisphosphate D-glyceraldehyde-3-phosphate-lyase (reversible) | glycerone phosphate + Erythrose 4-phosphate + 1.22417 prot_G00634 -> Sedoheptulose 1,7-bisphosphate | chloroplast | 4.1.2.13 | ATAre_2_2G10140 | -
R01829_EXP_1: sedoheptulose 1,7-bisphosphate D-glyceraldehyde-3-phosphate-lyase | Sedoheptulose 1,7-bisphosphate + 3264.44 prot_G00634 -> glycerone phosphate + Erythrose 4-phosphate | chloroplast | 4.1.2.13 | ATAre_2_2G10140 | -
R01829_REV_EXP_2: sedoheptulose 1,7-bisphosphate D-glyceraldehyde-3-phosphate-lyase (reversible) | glycerone phosphate + Erythrose 4-phosphate + 1.23965 prot_G00427 -> Sedoheptulose 1,7-bisphosphate | chloroplast | 4.1.2.13 | ATAre_2_2G21200 | -
R01829_EXP_2: sedoheptulose 1,7-bisphosphate D-glyceraldehyde-3-phosphate-lyase | Sedoheptulose 1,7-bisphosphate + 3305.74 prot_G00427 -> glycerone phosphate + Erythrose 4-phosphate | chloroplast | 4.1.2.13 | ATAre_2_2G21200 | -
R01829_REV_EXP_3: sedoheptulose 1,7-bisphosphate D-glyceraldehyde-3-phosphate-lyase (reversible) | glycerone phosphate + Erythrose 4-phosphate + 1.24274 prot_G01193 -> Sedoheptulose 1,7-bisphosphate | chloroplast | 4.1.2.13 | ATAre_2_4G45800 | -
R01829_EXP_3: sedoheptulose 1,7-bisphosphate D-glyceraldehyde-3-phosphate-lyase | Sedoheptulose 1,7-bisphosphate + 3313.98 prot_G01193 -> glycerone phosphate + Erythrose 4-phosphate | chloroplast | 4.1.2.13 | ATAre_2_4G45800 | -
R01845: Sedoheptulose 1,7-bisphosphate 1-phosphohydrolase | H2O, water + Sedoheptulose 1,7-bisphosphate + 2.33591 prot_G00776 -> Orthophosphate + Sedoheptulose 7-phosphate | chloroplast | 3.1.3.11, 3.1.3.37 | ATAre_2_3G50990 | -
R00355_REV_EXP_1: L-Aspartate:2-oxoglutarate aminotransferase (reversible) | Glutamate + Oxaloacetate + 0.0205439 prot_G00563 -> alpha-Ketoglutarate, 2-Oxoglutarate + Aspartate | chloroplast | 2.6.1.1 | ATAre_2_2G21970 | -
R00355_EXP_1: L-Aspartate:2-oxoglutarate aminotransferase | alpha-Ketoglutarate, 2-Oxoglutarate + Aspartate + 0.0205439 prot_G00563 -> Glutamate + Oxaloacetate | chloroplast | 2.6.1.1 | ATAre_2_2G21970 | -
R00355_REV_EXP_2: L-Aspartate:2-oxoglutarate aminotransferase (reversible) | Glutamate + Oxaloacetate + 0.0206248 prot_G00953 -> alpha-Ketoglutarate, 2-Oxoglutarate + Aspartate | chloroplast | 2.6.1.1 | ATAre_2_4G38760 | -
R00355_EXP_2: L-Aspartate:2-oxoglutarate aminotransferase | alpha-Ketoglutarate, 2-Oxoglutarate + Aspartate + 0.0206248 prot_G00953 -> Glutamate + Oxaloacetate | chloroplast | 2.6.1.1 | ATAre_2_4G38760 | -